# Quorum sensing - Buchnera aphidicola Tuc7 (Acyrthosiphon pisum)
KEGG pathway bau02024
Organism: Buchnera aphidicola Tuc7 (Acyrthosiphon pisum) (Prokaryotes > Bacteria > Enterobacteria > Buchnera)
The steps and any description are KEGG's general ones. This genome's genes are matched to them by orthology.
Class: Cellular Processes > Cellular community - prokaryotes

Quorum sensing (QS) is a regulatory system that allows bacteria to share information about cell density and adjust gene expression accordingly. All QS bacteria produce and release chemical signal molecules called autoinducers (AIs) that increase in concentration as a function of cell density. The most commonly studied AIs belong to one of the following three categories: acylated homoserine lactones, also referred to as AI-1, used by Gram-negative bacteria; peptide signals, used by Gram-positive bacteria; and AI-2, used by both Gram-negative and Gram-positive bacteria. QS can be divided into at least 4 steps: production of AIs by the bacterial cell; release of AIs, either actively or passively, into the surrounding environment; recognition of AIs by specific receptors; and leading to changes in gene regulation once they exceed a threshold concentration. The processes controlled by QS include virulence, competence, conjugation, antibiotic production, motility, sporulation, and biofilm formation.

[Genes]
aroH (BUAPTUC7_123): 3-deoxy-7-phosphoheptulonate synthase [K01626; EC 2.5.1.54]
ribA (BUAPTUC7_268): GTP cyclohydrolase II protein [K01497; EC 3.5.4.25]
yidC (BUAPTUC7_015): 60 kDa inner-membrane protein [K03217]
secE (BUAPTUC7_040): preprotein translocase SecE subunit [K03073]
secG (BUAPTUC7_374): protein-export membrane protein SecG [K03075]
secY (BUAPTUC7_498): preprotein translocase SecY [K03076]
yajC (BUAPTUC7_133): subunit of SecD-SecF-Yajc-YidC secretion complex [K03210]
secA (BUAPTUC7_200): translocase [K03070; EC 7.4.2.8]
ftsY (BUAPTUC7_024): cell division protein FtsY [K03110]
secB (BUAPTUC7_053): protein-export protein SecB [K03071]
ffh (BUAPTUC7_387): signal recognition particle protein [K03106; EC 3.6.5.4]

[Compounds on the reference map, across all species]
Oxygen; Orthophosphate; Sulfate; Succinate semialdehyde; 4-Aminobutanoate; L-Noradrenaline; L-Adrenaline; L-Fucose; N-Butyryl-L-homoserine lactone; N-(3-Oxooctanoyl)homoserine lactone; N-Heptanoylhomoserine lactone; N-(3-Hydroxy-7-cis-tetradecenoyl)homoserine lactone; 2-Heptyl-3-hydroxy-quinolone; AI-2; 3',5'-Cyclic diGMP; CAI-1; N-Acyl-L-homoserine lactone; cis-11-Methyl-2-dodecenoic acid; 2-Heptyl-4(1H)-quinolone; N-(4-Coumaroyl)-L-homoserine lactone; (4S)-4-Hydroxy-5-phosphooxypentane-2,3-dione; N-(3-Hydroxybutanoyl)-L-homoserine lactone; N-Hexanoyl-L-homoserine lactone; N-(3-Oxohexanoyl)-L-homoserine lactone; N-Octanoyl-L-homoserine lactone; N-3-Hydroxyoctanoyl-L-homoserine lactone; N-3-Oxo-dodecanoyl-L-homoserine lactone; cis-2-Dodecenoic acid; AIP-1; CSP; CSP; Blp; SHP2; SHP3; cCF10; iCF10; cAD1; iAD1; ComX pheromone; PhrA pentapeptide; PhrC pentapeptide; PhrE pentapeptide; PhrF pentapeptide; PhrG pentapeptide; PhrH pentapeptide; PhrK pentapeptide; NprX peptide; PapR peptide; AIP-2; AIP-3; AIP-4; AgrD peptide; AgrD1 peptide; GBAP; R-THMF

[Related pathways]
Flagellar assembly
